Glyoxylate and dicarboxylate metabolism in Streptococcus agalactiae GB00190
Subsystem of AGORA2 Streptococcus agalactiae GB00190, a genome-scale metabolic model of Streptococcus agalactiae GB00190, version 2.01. It holds 6 reactions and 7 genes.

1. 3-Ethylmalate glyoxylate-lyase (CoA-butanoylating) (EMGL)
   3-Ethylmalate + CoA + H+ ⇌ Butanoyl-CoA + glyoxylate + H2O  (cytosol)
   Genes: WP_000586353.1

2. Glyoxylate Oxidase (GLXO1)
   glyoxylate + H2O + NAD+ → 2 H+ + NADH + oxalate(2-)  (cytosol)
   Genes: WP_000323650.1

3. Glycolate dehydrogenase (NAD) (GLYCLTDx), EC 1.1.1.26
   glyoxylate + H+ + NADH → glycolate + NAD+  (cytosol)
   Genes: (SAG0314_RS114430 and SAG0314_RS114430) or SAG0314_RS114430

4. Glycolate Dehydrogenase (NADP) (GLYCLTDy), EC 1.1.1.79
   glyoxylate + H+ + NADPH → glycolate + NADP+  (cytosol)
   Genes: SAG0314_RS114430 and SAG0314_RS114430

5. Glycoaldehyde:CO2 ligase (GCALDL), EC 4.1.1.40
   CO2 + glycolaldehyde → H+ + 3-hydroxypyruvate  (cytosol)
   Genes: WP_000660664.1 or SAG0314_RS115460

6. hydroxypyruvate isomerase (HPYRI), EC 5.3.1.22
   3-hydroxypyruvate ⇌ 2-Hydroxy-3-oxopropanoate  (cytosol)
   Genes: lacA [WP_000152527.1] or WP_000686152.1